De Novo Triacylglycerol Biosynthesis TG(22:1(13Z)/16:1(9Z)/18:4(6Z,9Z,12Z,15Z)) (PW174012)

Organism: Rattus norvegicus
Category: Metabolic
Propagated by homology from PW024395

Summary
A triglyceride (TG, triacylglycerol, TAG, or triacylglyceride) is an ester derived from glycerol and three fatty acids. Triglycerides are the main constituents of body fat in humans and other animals, as well as vegetable fat. They are also present in the blood to enable the bidirectional transference of adipose fat and blood glucose from the liver, and are a major component of human skin oils. (Wikipedia) De novo biosynthesis of triglycerides is also known as the phosphatidic acid pathway, and it is mainly associated with the liver and adipose tissue. All membrane-localized enzymes are coloured dark green in the image. First, dihydroxyacetone phosphate (or glycerone phosphate) from glycolysis is used by the cytosolic enzyme glycerol-3-phosphate dehydrogenase [NAD(+)] to synthesize sn-glycerol 3-phosphate. Second, the mitochondrial outer membrane enzyme glycerol-3-phosphate acyltransferase esterifies an acyl-group to the sn-1 position of sn-glycerol 3-phosphate to form 1-acyl-sn-glycerol 3-phosphate (lysophosphatidic acid or LPA). The next three steps are localized to the endoplasmic reticulum membrane. The enzyme 1-acyl-sn-glycerol-3-phosphate acyltransferase converts LPA into phosphatidic acid (1,2-diacyl-sn-glycerol 3-phosphate) by esterifying an acyl-group to the sn-2 position of the glycerol backbone. Next, magnesium-dependent phosphatidate phosphatase catalyzes the conversion of phosphatidic acid into diacylglycerol. Last, the enzyme diacylglycerol O-acyltransferase synthesizes triacylglycerol from diacylglycerol and a fatty acyl-CoA.

Reactions among these elements
1. Dihydroxyacetone phosphate + NADH => Glycerol 3-phosphate + NAD; enzyme: Glycerol-3-phosphate dehydrogenase [NAD(+)], cytoplasmic
2. Erucoyl-CoA + Glycerol 3-phosphate => Coenzyme A + LysoPA(22:1(13Z)/0:0); enzyme: Glycerol-3-phosphate acyltransferase (Gpat2)
3. LysoPA(22:1(13Z)/0:0) + Palmitoleyl-CoA => Coenzyme A + PA(22:1(13Z)/16:1(9Z)); enzyme: 1-Acyl-sn-glycerol-3-phosphate acyltransferase
4. PA(22:1(13Z)/16:1(9Z)) + Water => DG(22:1(13Z)/16:1(9Z)/0:0) + Phosphate; enzyme: Phosphatidate phosphatase
5. DG(22:1(13Z)/16:1(9Z)/0:0) + Stearidonoyl-CoA => TG(22:1(13Z)/16:1(9Z)/18:4(6Z,9Z,12Z,15Z)) + Coenzyme A; enzyme: Diacylglycerol O-acyltransferase

Proteins
Glycerol-3-phosphate dehydrogenase [NAD(+)], cytoplasmic (Gpd1, Q5I0F4)

Metabolites
Coenzyme A; DG(22:1(13Z)/16:1(9Z)/0:0); Dihydroxyacetone phosphate; Erucoyl-CoA; Glycerol 3-phosphate; Hydrogen Ion; LysoPA(22:1(13Z)/0:0); NAD; NADH; PA(22:1(13Z)/16:1(9Z)); Palmitoleyl-CoA; Phosphate; Stearidonoyl-CoA; TG(22:1(13Z)/16:1(9Z)/18:4(6Z,9Z,12Z,15Z)); Water